One subsystem of ModelinRefCondition_sl2a6o_c (bgoli/cbmpy-dev), a genome-scale metabolic model of an organism or community that the file does not name: 5 reactions.
The model file names no subsystems; reactions are grouped by the subsystem or pathway that their identifiers have in BiGG, VMH, KEGG or MetaCyc, so a group may be only a fragment of its pathway.

- 2 H+ + 2 Reduced ferredoxin + Nitrate -> H2O + 2 Oxidized ferredoxin + Nitric acid in the cytosol. ferredoxin-nitrate reductase (EC 1.7.7.2), no gene assigned.
- 8 H+ + 6 Reduced ferredoxin + Nitric acid -> 2 H2O + Ammonium + 6 Oxidized ferredoxin in the cytosol. Ferredoxin-Nitrite Reductase (EC 1.7.7.1), no gene assigned.
- 3 H+ + Bicarbonate + Cyanate -> 2 CO2 + Ammonium in the cytosol. Cyanate aminohydrolase (EC 4.2.1.104), no gene assigned.
- 2 H+ + 2-Oxoglutarate + L-Glutamine + 2 Reduced ferredoxin -> 2 L-Glutamate + 2 Oxidized ferredoxin in the cytosol. L-glutamate_ferredoxin oxidoreductase (EC 1.4.7.1), no gene assigned.
- NADH + CO2 + Ammonium + 5,10-Methylenetetrahydrofolate -> NAD+ + 5,6,7,8-Tetrahydrofolate + Glycine in the cytosol. glycine cleavage system, cytosol (EC 1.4.4.2, 1.8.1.4, 2.1.2.10), no gene assigned.

Subsystem: Nitrogen metabolism